A KEGG organism pathway
Organism: Geobacter sp. FeAm09 (Prokaryotes > Bacteria > Thermodesulfobacteriota > Geobacter)
Genes are placed on KEGG's reference pathway by orthology. The organism may not use every step.

## Reaction sequence 1
Step 1: GTP => Formamidopyrimidine nucleoside triphosphate. GTP + H2O <=> Formamidopyrimidine nucleoside triphosphate (R00428, EC 3.5.4.16). Catalysed by GTP cyclohydrolase IB: FO488_01485.
Step 2: Formamidopyrimidine nucleoside triphosphate => 2,5-Diaminopyrimidine nucleoside triphosphate. Formamidopyrimidine nucleoside triphosphate + H2O <=> 2,5-Diaminopyrimidine nucleoside triphosphate + Formate (R05046, EC 3.5.4.16). Catalysed by GTP cyclohydrolase IB: FO488_01485.
Step 3: 2,5-Diaminopyrimidine nucleoside triphosphate <=> 2,5-Diamino-6-(5'-triphosphoryl-3',4'-trihydroxy-2'-oxopentyl)-amino-4-oxopyrimidine (R05048, EC 3.5.4.16). Catalysed by GTP cyclohydrolase IB: FO488_01485.
Step 4: 2,5-Diamino-6-(5'-triphosphoryl-3',4'-trihydroxy-2'-oxopentyl)-amino-4-oxopyrimidine => 7,8-Dihydroneopterin 3'-triphosphate. 7,8-Dihydroneopterin 3'-triphosphate + H2O <=> 2,5-Diamino-6-(5'-triphosphoryl-3',4'-trihydroxy-2'-oxopentyl)-amino-4-oxopyrimidine (R04639, EC 3.5.4.16). Catalysed by GTP cyclohydrolase IB: FO488_01485.
Step 5: 7,8-Dihydroneopterin 3'-triphosphate => 6-Carboxy-5,6,7,8-tetrahydropterin. 7,8-Dihydroneopterin 3'-triphosphate + H2O <=> 6-Carboxy-5,6,7,8-tetrahydropterin + Acetaldehyde + Triphosphate (R09959, EC 4.1.2.50). Catalysed by 6-pyruvoyltetrahydropterin/6-carboxytetrahydropterin synthase: queD (FO488_10065).
Step 6: 6-Carboxy-5,6,7,8-tetrahydropterin => 7-Carboxy-7-carbaguanine. 6-Carboxy-5,6,7,8-tetrahydropterin <=> 7-Carboxy-7-carbaguanine + Ammonia (R10002, EC 4.3.99.3). Catalysed by 7-carboxy-7-deazaguanine synthase: FO488_10060.
Step 7: 7-Carboxy-7-carbaguanine => 7-Cyano-7-carbaguanine. 2 ATP + Ammonia + 7-Carboxy-7-carbaguanine <=> 2 AMP + 2 Diphosphate + 7-Cyano-7-carbaguanine (R09978, EC 6.3.4.20). Catalysed by 7-cyano-7-deazaguanine synthase: queC (FO488_06095).
Step 8: 7-Cyano-7-carbaguanine => 7-Aminomethyl-7-carbaguanine. 7-Aminomethyl-7-carbaguanine + 2 NADP+ <=> 7-Cyano-7-carbaguanine + 2 NADPH + 2 H+ (R07605, EC 1.7.1.13). Catalysed by 7-cyano-7-deazaguanine reductase: queF (FO488_01730).

## Reaction sequence 2 (genes listed for only part of it)
Step 1: GTP => (8S)-3',8-Cyclo-7,8-dihydroguanosine 5'-triphosphate. GTP + S-Adenosyl-L-methionine + Reduced acceptor <=> (8S)-3',8-Cyclo-7,8-dihydroguanosine 5'-triphosphate + 5'-Deoxyadenosine + L-Methionine + Acceptor (R09394, EC 4.1.99.22). Catalysed by GTP 3',8-cyclase: moaA (FO488_01890), moaA (FO488_05480), moaA (FO488_16235).
Step 2: (8S)-3',8-Cyclo-7,8-dihydroguanosine 5'-triphosphate => Precursor Z. (8S)-3',8-Cyclo-7,8-dihydroguanosine 5'-triphosphate + H2O <=> Precursor Z + Diphosphate (R11372, EC 4.6.1.17). Catalysed by cyclic pyranopterin monophosphate synthase: moaC (FO488_01855).
Step 3: Precursor Z => Molybdopterin. Precursor Z + 2 Thiocarboxy-[sulfur-carrier protein] <=> Molybdopterin + 2 Sulfur-carrier protein (R09395, EC 2.8.1.12). Catalysed by molybdopterin synthase catalytic subunit: FO488_12935, FO488_15235.
Step 4: Molybdopterin => Adenylated molybdopterin. Reaction R09726. No gene is listed for this step.
Step 5: Adenylated molybdopterin => Molybdoenzyme molybdenum cofactor. Adenylated molybdopterin + Molybdate <=> Molybdoenzyme molybdenum cofactor + AMP + H2O (R09735, EC 2.10.1.1). Catalysed by molybdopterin molybdotransferase: FO488_01940, FO488_02010, FO488_05455, FO488_18640.

## Further reactions
- 6-(Hydroxymethyl)-7,8-dihydropterin => Dihydropteroate. 6-(Hydroxymethyl)-7,8-dihydropterin + 4-Aminobenzoate <=> Dihydropteroate + H2O (R03066, EC 2.5.1.15). Catalysed by dihydropteroate synthase: folP (FO488_07855).
- 6-Hydroxymethyl-7,8-dihydropterin diphosphate => Dihydropteroate. 6-Hydroxymethyl-7,8-dihydropterin diphosphate + 4-Aminobenzoate <=> Diphosphate + Dihydropteroate (R03067, EC 2.5.1.15). Catalysed by dihydropteroate synthase: folP.
- Dihydropteroate => Dihydrofolate. ATP + Dihydropteroate + L-Glutamate <=> ADP + Orthophosphate + Dihydrofolate (R02237, EC 6.3.2.12, 6.3.2.17). Catalysed by dihydrofolate synthase / folylpolyglutamate synthase: FO488_06330.
- GTP => 2,5-Diamino-6-(5-phospho-D-ribosylamino)pyrimidin-4(3H)-one. GTP + 4 H2O <=> Formate + 2,5-Diamino-6-(5-phospho-D-ribosylamino)pyrimidin-4(3H)-one + 2 Orthophosphate (R00425, EC 3.5.4.25). Catalysed by 3,4-dihydroxy 2-butanone 4-phosphate synthase / GTP cyclohydrolase II: FO488_06865.
- 7,8-Dihydroneopterin 3'-triphosphate => 6-Pyruvoyltetrahydropterin. 7,8-Dihydroneopterin 3'-triphosphate <=> 6-Pyruvoyltetrahydropterin + Triphosphate (R04286, EC 4.2.3.12). Catalysed by 6-pyruvoyltetrahydropterin/6-carboxytetrahydropterin synthase: queD.
- 4-(beta-D-Ribofuranosyl)aniline 5'-phosphate + 6-Hydroxymethyl-7,8-dihydropterin diphosphate => N-[(7,8-Dihydropterin-6-yl)methyl]-4-(beta-D-ribofuranosyl)aniline 5'-phosphate. 6-Hydroxymethyl-7,8-dihydropterin diphosphate + 4-(beta-D-Ribofuranosyl)aniline 5'-phosphate <=> N-[(7,8-Dihydropterin-6-yl)methyl]-4-(beta-D-ribofuranosyl)aniline 5'-phosphate + Diphosphate (R10339, EC 2.5.1.105). Catalysed by 7,8-dihydropterin-6-yl-methyl-4-(beta-D-ribofuranosyl)aminobenzene 5'-phosphate synthase: FO488_11435.
- Tetrahydrofolate <=> THF-L-glutamate. ATP + Tetrahydrofolate + L-Glutamate <=> ADP + Orthophosphate + THF-L-glutamate (R00942, EC 6.3.2.17). Catalysed by dihydrofolate synthase / folylpolyglutamate synthase: FO488_06330.
- Molybdoenzyme molybdenum cofactor => Cytidylyl molybdenum cofactor. Molybdoenzyme molybdenum cofactor + CTP <=> Cytidylyl molybdenum cofactor + Diphosphate (R11582, EC 2.7.7.76). Catalysed by molybdenum cofactor cytidylyltransferase: FO488_16920.
- THF-polyglutamate <=> THF-polyglutamate. ATP + THF-polyglutamate(n) + L-Glutamate <=> ADP + Orthophosphate + THF-polyglutamate(n+1) (R04241, EC 6.3.2.17). Catalysed by dihydrofolate synthase / folylpolyglutamate synthase: FO488_06330.

Name of this pathway: Folate biosynthesis - Geobacter sp. FeAm09
KEGG pathway gef00790
Class: Metabolism > Metabolism of cofactors and vitamins

## Modules complete in this genome
- PreQ1 biosynthesis, GTP => 7-Aminomethyl-7-deazaguanine (M00988)
